# Cardiolipin Biosynthesis CL(i-14:0/15:0/i-16:0/a-21:0) (SMP0312322)

Organism: Mus musculus
Category: Metabolite Pathway / Metabolic

## Reactions among these elements
1. Dihydroxyacetone phosphate + NADH => Glycerol 3-phosphate + NAD; catalysed by Glycerol-3-phosphate dehydrogenase [NAD(+)], cytoplasmic (Gpd1)
2. Isotetradecanoyl-CoA + Glycerol 3-phosphate => Coenzyme A + LysoPA(i-14:0/0:0); catalysed by Glycerol-3-phosphate acyltransferase

## Proteins
Glycerol-3-phosphate dehydrogenase [NAD(+)], cytoplasmic (Gpd1, P13707); Glycerol-3-phosphate dehydrogenase [NAD(+)], cytoplasmic (Gpd1, Q5DTS5); 1-Acyl-sn-glycerol-3-phosphate acyltransferase epsilon (Agpat5, Q9D1E8); 1-acyl-sn-glycerol-3-phosphate acyltransferase epsilon (Agpat5, Q8CGN6); Phosphatidate cytidylyltransferase 2 (Cds2, Q99L43); Phosphatidate cytidylyltransferase 2 (Cds2, Q6NSU1); CDP-diacylglycerol--glycerol-3-phosphate 3-phosphatidyltransferase, mitochondrial (Pgs1, Q8BHF7); CDP-diacylglycerol--glycerol-3-phosphate 3-phosphatidyltransferase, mitochondrial (Pgs1, Q8R4R7); Phosphatidylglycerophosphatase and protein-tyrosine phosphatase 1 (Ptpmt1, Q66GT5); Phosphatidylglycerophosphatase and protein-tyrosine phosphatase 1 (Ptpmt1, Q9D622); Glycerol-3-phosphate acyltransferase; Cardiolipin synthase

## Genes in the diagram
Gpam, Crls1

## Metabolites
CDP-DG(i-16:0/a-21:0); Coenzyme A; Cytidine monophosphate; Cytidine triphosphate; Dihydroxyacetone phosphate; Glycerol 3-phosphate; Hydrogen Ion; Isotetradecanoyl-CoA; LysoPA(i-14:0/0:0); NAD; NADH; Pentadecanoyl-CoA; PG(16:0/16:0); Phosphate; Pyrophosphate; Water

## Summary
Cardiolipin (CL) is an important component of the inner mitochondrial membrane where it constitutes about 20% of the total lipid composition. It is essential for the optimal function of numerous enzymes that are involved in mitochondrial energy metabolism (Wikipedia). Cardiolipin biosynthesis occurs mainly in the mitochondria, but there also exists an alternative synthesis route for CDP-diacylglycerol that takes place in the endoplasmic reticulum. This second route may supplement this pathway. All membrane-localized enzymes are coloured dark green in the image. First, dihydroxyacetone phosphate (or glycerone phosphate) from glycolysis is used by the cytosolic enzyme glycerol-3-phosphate dehydrogenase [NAD(+)] to synthesize sn-glycerol 3-phosphate. Second, the mitochondrial outer membrane enzyme glycerol-3-phosphate acyltransferase esterifies an acyl-group to the sn-1 position of sn-glycerol 3-phosphate to form 1-acyl-sn-glycerol 3-phosphate (lysophosphatidic acid or LPA). Third, the enzyme 1-acyl-sn-glycerol-3-phosphate acyltransferase converts LPA into phosphatidic acid (PA or 1,2-diacyl-sn-glycerol 3-phosphate) by esterifying an acyl-group to the sn-2 position of the glycerol backbone. PA is then transferred to the inner mitochondrial membrane to continue cardiolipin synthesis. Fourth, magnesium-dependent phosphatidate cytidylyltransferase catalyzes the conversion of PA into CDP-diacylglycerol. Fifth, CDP-diacylglycerol--glycerol-3-phosphate 3-phosphatidyltransferase synthesizes phosphatidylglycerophosphate (PGP). Sixth, phosphatidylglycerophosphatase and protein-tyrosine phosphatase dephosphorylates PGP to form phosphatidylglycerol (PG). Last, cardiolipin synthase catalyzes the synthesis of cardiolipin by transferring a phosphatidyl group from a second CDP-diacylglycerol to PG. It requires a divalent metal cation cofactor.

## References
PMID 3027100, PMID 3755721, PMID 3015943, PMID 1721057, PMID 16682971, PMID 16141072